Zeatin biosynthesis in Salmonella newport (strain SL254)
Subsystem of Path2Models BMID000000140772, a genome-scale metabolic model of Salmonella newport (strain SL254). It holds 1 reaction and 1 gene.
The model assigns no subsystems; reactions are grouped by the KEGG pathway of their KEGG reaction, so a group may be only a fragment of its pathway. Arrows are two-way because the pipeline did not curate directions.

- Dimethylallyl diphosphate + polynucleotide <=> diphosphate(3-) + tRNA containing 6-isopentenyladenosine in the intracellular. delta2-isopentenyl-diphosphate:tRNA isopentenyltransferase (EC 2.5.1.75, 2.5.1.8), encoded by SNSL254_A4721. KEGG R01122.